# Cardiolipin Biosynthesis CL(16:0/20:3(11Z,14Z,17Z)/16:0/20:2(11Z,14Z)) (SMP0281537)

Organism: Mus musculus
Category: Metabolite Pathway / Metabolic

## Description
Cardiolipin (CL) is an important component of the inner mitochondrial membrane where it constitutes about 20% of the total lipid composition. It is essential for the optimal function of numerous enzymes that are involved in mitochondrial energy metabolism (Wikipedia). Cardiolipin biosynthesis occurs mainly in the mitochondria, but there also exists an alternative synthesis route for CDP-diacylglycerol that takes place in the endoplasmic reticulum. This second route may supplement this pathway. All membrane-localized enzymes are coloured dark green in the image. First, dihydroxyacetone phosphate (or glycerone phosphate) from glycolysis is used by the cytosolic enzyme glycerol-3-phosphate dehydrogenase [NAD(+)] to synthesize sn-glycerol 3-phosphate. Second, the mitochondrial outer membrane enzyme glycerol-3-phosphate acyltransferase esterifies an acyl-group to the sn-1 position of sn-glycerol 3-phosphate to form 1-acyl-sn-glycerol 3-phosphate (lysophosphatidic acid or LPA). Third, the enzyme 1-acyl-sn-glycerol-3-phosphate acyltransferase converts LPA into phosphatidic acid (PA or 1,2-diacyl-sn-glycerol 3-phosphate) by esterifying an acyl-group to the sn-2 position of the glycerol backbone. PA is then transferred to the inner mitochondrial membrane to continue cardiolipin synthesis. Fourth, magnesium-dependent phosphatidate cytidylyltransferase catalyzes the conversion of PA into CDP-diacylglycerol. Fifth, CDP-diacylglycerol--glycerol-3-phosphate 3-phosphatidyltransferase synthesizes phosphatidylglycerophosphate (PGP). Sixth, phosphatidylglycerophosphatase and protein-tyrosine phosphatase dephosphorylates PGP to form phosphatidylglycerol (PG). Last, cardiolipin synthase catalyzes the synthesis of cardiolipin by transferring a phosphatidyl group from a second CDP-diacylglycerol to PG. It requires a divalent metal cation cofactor.

## Proteins
Glycerol-3-phosphate dehydrogenase [NAD(+)], cytoplasmic (Gpd1, P13707); Glycerol-3-phosphate dehydrogenase [NAD(+)], cytoplasmic (Gpd1, Q5DTS5); 1-Acyl-sn-glycerol-3-phosphate acyltransferase epsilon (Agpat5, Q9D1E8); 1-acyl-sn-glycerol-3-phosphate acyltransferase epsilon (Agpat5, Q8CGN6); Phosphatidate cytidylyltransferase 2 (Cds2, Q99L43); Phosphatidate cytidylyltransferase 2 (Cds2, Q6NSU1); CDP-diacylglycerol--glycerol-3-phosphate 3-phosphatidyltransferase, mitochondrial (Pgs1, Q8BHF7); CDP-diacylglycerol--glycerol-3-phosphate 3-phosphatidyltransferase, mitochondrial (Pgs1, Q8R4R7); Phosphatidylglycerophosphatase and protein-tyrosine phosphatase 1 (Ptpmt1, Q66GT5); Phosphatidylglycerophosphatase and protein-tyrosine phosphatase 1 (Ptpmt1, Q9D622); Glycerol-3-phosphate acyltransferase; Cardiolipin synthase

## Genes in the diagram
Gpam, Crls1

## Metabolites
Coenzyme A; Cytidine monophosphate; Cytidine triphosphate; Dihydroxyacetone phosphate; Eicosatrienoyl-CoA; Glycerol 3-phosphate; Hydrogen Ion; LysoPA(16:0/0:0); NAD; NADH; PG(16:0/16:0); Phosphate; Pyrophosphate; Water

## Reactions among these elements
1. Dihydroxyacetone phosphate + NADH => Glycerol 3-phosphate + NAD; enzyme: Glycerol-3-phosphate dehydrogenase [NAD(+)], cytoplasmic (Gpd1)

## References
PMID 3027100, PMID 3755721, PMID 3015943, PMID 1721057, PMID 16682971, PMID 16141072